A KEGG organism pathway
Organism: Streptomyces sp. JL1001 (Prokaryotes > Bacteria > Actinomycetota > Streptomyces)
Derived from the reference map by orthology, which does not show that the pathway is active here.
Only part of this genome's gene assignments is listed here.

[Interactions and regulation (reference wiring, genes placed by orthology)]
  pfkB is linked to beta-D-Fructose 1,6-bisphosphate (relation type not given).

[Genes]
  pfkB (R1Y80_00540): 1-phosphofructokinase [K00882; EC 2.7.1.56]
  ptsP (R1Y80_04475): phosphoenolpyruvate-protein phosphotransferase (PTS system enzyme I) [K08483; EC 2.7.3.9]

This pathway is Phosphotransferase system (PTS) - Streptomyces sp. JL1001.
KEGG pathway stpj02060
Class: Environmental Information Processing > Membrane transport
